Path2Models BMID000000140229: Naphthalene degradation
Organism: Corynebacterium diphtheriae (strain VA01)
2 reactions and 1 gene.
The model assigns no subsystems; reactions are grouped by the KEGG pathway of their KEGG reaction, so a group may be only a fragment of its pathway. Arrows are two-way because the pipeline did not curate directions.

- H(+) + NADH(2-) + 1-naphthaldehyde <=> (1-naphthyl)methanol + NAD(+) in the intracellular. 1-hydroxymethylnaphthalene:NAD+ oxidoreductase (EC 1.1.1.1), encoded by CDVA01_1934.
- H(+) + NADH(2-) + 2-naphthaldehyde <=> (2-naphthyl)methanol + NAD(+) in the intracellular. (2-naphthyl)methanol:NAD+ oxidoreductase (EC 1.1.1.1, 1.1.1.90), encoded by CDVA01_1934.